2015_10_06_model (marichards/methanococcus): Glycolysis and Gluconeogenesis
Organism: an organism or community that the file does not name
12 reactions and 9 genes.

- 2-Phospho-D-glycerate ⇌ H2O + Phosphoenolpyruvate in the cytosol. 2-Phospho-D-glycerate hydro-lyase (EC 4.2.1.11), encoded by mmp0396.
- ATP + Pyruvate ⇌ ADP + Phosphoenolpyruvate in the cytosol. ATP:pyruvate O2-phosphotransferase (EC 2.7.1.40), encoded by mmp1605.
- D-glucose-6-phosphate ⇌ D-fructose-6-phosphate in the cytosol. D-Glucose-6-phosphate ketol-isomerase (EC 5.3.1.9), encoded by mmp1295.
- beta-D-Glucose 6-phosphate ⇌ D-fructose-6-phosphate in the cytosol. beta-D-Glucose 6-phosphate ketol-isomerase (EC 5.3.1.9), encoded by mmp1295.
- H2O + D-fructose-1,6-bisphosphate ⇌ H+ + Phosphate + D-fructose-6-phosphate in the cytosol. D-Fructose-1,6-bisphosphate 1-phosphohydrolase (EC 3.1.3.11), encoded by mmp0317.
- D-fructose-1,6-bisphosphate ⇌ Glycerone-phosphate + Glyceraldehyde3-phosphate in the cytosol. D-Fructose-1,6-bisphosphate D-glyceraldehyde-3-phosphate-lyase (EC 4.1.2.13), encoded by mmp0293.
- H2O + Glyceraldehyde3-phosphate + Oxidizedferredoxin → 3 H+ + 3-Phosphoglycerate + Reducedferredoxin in the cytosol. D-glyceraldehyde-3-phosphate:ferredoxin oxidoreductase (EC 1.2.7.6), encoded by mmp0945.
- H+ + ATP + 3-Phosphoglycerate ⇌ ADP + 1,3-Bisphospho-D-glycerate in the cytosol. ATP:3-phospho-D-glycerate 1-phosphotransferase (EC 2.7.2.3), encoded by mmp1532.
- NADPH + 1,3-Bisphospho-D-glycerate → NADP + Phosphate + Glyceraldehyde3-phosphate in the cytosol. D-Glyceraldehyde-3-phosphate:NADP+ oxidoreductase(phosphorylating) (EC 1.2.1.12, 1.2.1.13, 1.2.1.59), encoded by mmp0325.
- NADP + Phosphate + Glyceraldehyde3-phosphate ⇌ NADPH + 1,3-Bisphospho-D-glycerate in the cytosol. D-Glyceraldehyde-3-phosphate:NAD+ oxidoreductase(phosphorylating) (EC 1.2.1.12, 1.2.1.13, 1.2.1.59), encoded by mmp0325.
- H2O + ATP + Pyruvate → H+ + Phosphate + Phosphoenolpyruvate + AMP in the cytosol. ATP:pyruvate,water phosphotransferase (EC 2.7.9.2), encoded by mmp1094.
- D-glucose-6-phosphate ⇌ beta-D-Glucose 6-phosphate in the cytosol. alpha-D-Glucose 6-phosphate ketol-isomerase (EC 5.1.3.15, 5.3.1.9), encoded by mmp1295.